A KEGG organism pathway
Organism: Ureaplasma urealyticum (Prokaryotes > Bacteria > Mycoplasmatota > Ureaplasma)
Projected from a reference pathway through KEGG orthologs, so not all of it need apply to this organism.

Reaction sequence 1 (genes listed for only part of it):
Step 1: UMP <=> UDP. ATP + UMP <=> ADP + UDP (R00158, EC 2.7.4.22). Catalysed by uridylate kinase: pyrH (UUR10_0596).
Step 2: UDP <=> UTP. Reaction R00156. No gene is listed for this step.
Step 3: UTP => CTP. ATP + UTP + Ammonia <=> ADP + Orthophosphate + CTP (R00571, EC 6.3.4.2). Catalysed by CTP synthase: pyrG (UUR10_0282). Alternatively: ATP + UTP + L-Glutamine + H2O <=> ADP + Orthophosphate + CTP + L-Glutamate (R00573, EC 6.3.4.2). Catalysed by CTP synthase: pyrG.
Step 4: CTP <=> CDP. Reaction R00570. No gene is listed for this step.

Reaction sequence 2 (genes listed for only part of it):
Step 1: Tetrahydrofolate => 5,10-Methylenetetrahydrofolate. Reaction R00945. No gene is listed for this step.
Step 2: 5,10-Methylenetetrahydrofolate <=> 5,10-Methenyltetrahydrofolate. 5,10-Methylenetetrahydrofolate + NADP+ <=> 5,10-Methenyltetrahydrofolate + NADPH (R01220, EC 1.5.1.5). Catalysed by methylenetetrahydrofolate dehydrogenase (NADP+) / methenyltetrahydrofolate cyclohydrolase: UUR10_0344.
Step 3: 5,10-Methenyltetrahydrofolate <=> 10-Formyltetrahydrofolate. 5,10-Methenyltetrahydrofolate + H2O <=> 10-Formyltetrahydrofolate + H+ (R01655, EC 3.5.4.9). Catalysed by methylenetetrahydrofolate dehydrogenase (NADP+) / methenyltetrahydrofolate cyclohydrolase: UUR10_0344.
Step 4: 10-Formyltetrahydrofolate => Tetrahydrofolate. Tetrahydrofolate + Formate + ATP <=> ADP + Orthophosphate + 10-Formyltetrahydrofolate (R00943, EC 6.3.4.3). Catalysed by formate--tetrahydrofolate ligase: fhs (UUR10_0215).

Further reactions:
- L-Glutamate => L-Glutamyl-tRNA(Glu). tRNA(Glu) + L-Glutamate + ATP <=> L-Glutamyl-tRNA(Glu) + Diphosphate + AMP (R05578, EC 6.1.1.17, 6.1.1.24). Catalysed by glutamyl-tRNA synthetase: gltX (UUR10_0704).
- 5-Amino-6-(5'-phospho-D-ribitylamino)uracil => 5-Amino-6-(1-D-ribitylamino)uracil. 5-Amino-6-(5'-phospho-D-ribitylamino)uracil + H2O <=> 5-Amino-6-(1-D-ribitylamino)uracil + Orthophosphate (R07280, EC 3.1.3.104). Catalysed by 5-amino-6-(5-phospho-D-ribitylamino)uracil phosphatase: UUR10_0165.
- Riboflavin => FMN. ATP + Riboflavin <=> ADP + FMN (R00549, EC 2.7.1.26). Catalysed by riboflavin kinase / FMN adenylyltransferase: UUR10_0362.
- FMN => FAD. ATP + FMN <=> Diphosphate + FAD (R00161, EC 2.7.7.2). Catalysed by riboflavin kinase / FMN adenylyltransferase: UUR10_0362.
- Adenylyl-[sulfur-carrier protein] => Thiocarboxy-[sulfur-carrier protein]. [Enzyme]-S-sulfanylcysteine + Adenylyl-[sulfur-carrier protein] + Reduced acceptor <=> AMP + Thiocarboxy-[sulfur-carrier protein] + [Enzyme]-cysteine + Acceptor (R07461, EC 2.8.1.4). Catalysed by tRNA uracil 4-sulfurtransferase: thiI (UUR10_0463).
- Nicotinate D-ribonucleotide => Deamino-NAD+. ATP + Nicotinate D-ribonucleotide <=> Diphosphate + Deamino-NAD+ (R03005, EC 2.7.7.18). Catalysed by nicotinate-nucleotide adenylyltransferase: nadD (UUR10_0526).
- Deamino-NAD+ => NAD+. ATP + Deamino-NAD+ + Ammonia <=> AMP + Diphosphate + NAD+ (R00189, EC 6.3.1.5). Catalysed by NAD+ synthase: nadE (UUR10_0504).
- Dihydrofolate <=> Tetrahydrofolate. Tetrahydrofolate + NAD+ <=> Dihydrofolate + NADH + H+ (R00936, EC 1.5.1.3). Catalysed by dihydrofolate reductase: folA (UUR10_0127).
- Dihydrofolate <=> Tetrahydrofolate. Tetrahydrofolate + NADP+ <=> Dihydrofolate + NADPH + H+ (R00939, EC 1.5.1.3). Catalysed by dihydrofolate reductase: folA.
- AMP => ADP. ATP + AMP <=> 2 ADP (R00127, EC 2.7.4.3). Catalysed by adenylate kinase: UUR10_0246.
- GTP => 7,8-Dihydroneopterin 3'-triphosphate. GTP + H2O <=> 7,8-Dihydroneopterin 3'-triphosphate + Formate (R00424, EC 3.5.4.16). Catalysed by GTP cyclohydrolase I: UUR10_0358.
- NAD+ => NADP+. ATP + NAD+ <=> ADP + NADP+ (R00104, EC 2.7.1.23). Catalysed by NAD+ kinase: UUR10_0168.
- Dihydrofolate <=> Folate. Dihydrofolate + NAD+ <=> Folate + NADH + H+ (R02235, EC 1.5.1.3). Catalysed by dihydrofolate reductase: folA.
- Folate => Tetrahydrofolate. Tetrahydrofolate + 2 NAD+ <=> Folate + 2 NADH + 2 H+ (R00937, EC 1.5.1.3). Catalysed by dihydrofolate reductase: folA.
- Folate => Tetrahydrofolate. Tetrahydrofolate + 2 NADP+ <=> Folate + 2 NADPH + 2 H+ (R00940, EC 1.5.1.3). Catalysed by dihydrofolate reductase: folA.
- Dihydrofolate <=> Folate. Dihydrofolate + NADP+ <=> Folate + NADPH + H+ (R02236, EC 1.5.1.3). Catalysed by dihydrofolate reductase: folA.
- L-Methionine => S-Adenosyl-L-methionine. Orthophosphate + Diphosphate + S-Adenosyl-L-methionine <=> ATP + L-Methionine + H2O (R00177, EC 2.5.1.6). Catalysed by S-adenosylmethionine synthetase: metK (UUR10_0456).
- Nicotinate => Nicotinate D-ribonucleotide. Nicotinate D-ribonucleotide + Diphosphate + ADP + Orthophosphate <=> Nicotinate + 5-Phospho-alpha-D-ribose 1-diphosphate + ATP + H2O + H+ (R01724, EC 6.3.4.21). Catalysed by nicotinate phosphoribosyltransferase: UUR10_0274.
- 7,8-Dihydrobiopterin => Tetrahydrobiopterin. Tetrahydrobiopterin + NADP+ <=> 7,8-Dihydrobiopterin + NADPH + H+ (R11765, EC 1.5.1.3). Catalysed by dihydrofolate reductase: folA.

The pathway described above: Biosynthesis of cofactors - Ureaplasma urealyticum
KEGG pathway uue01240
Class: Pathway map
